One subsystem of KBase model GCF_000298115.2, a genome-scale metabolic model of Lentilactobacillus buchneri subsp. silagei CD034: 9 reactions and 7 genes.
The model file names no subsystems; reactions are grouped by the subsystem or pathway that their identifiers have in BiGG, VMH, KEGG or MetaCyc, so a group may be only a fragment of its pathway.

- UDP-glucose <-> UDP-galactose in the cytosol. UDPglucose 4-epimerase (EC 5.1.3.2), encoded by LBUCD034_RS07385.
- UTP + D-Galactose 1-phosphate <-> PPi + UDP-galactose in the cytosol. UTP:alpha-D-galactose-1-phosphate uridylyltransferase (EC 2.7.7.10), encoded by LBUCD034_RS07380 and LBUCD034_RS04310.
- D-Tagatose 1,6-biphosphate <-> Glycerone-phosphate + Glyceraldehyde3-phosphate in the cytosol. D-tagatose 1,6-bisphosphate D-glyceraldehyde-3-phosphate-lyase (glycerone-phosphate-forming) (EC 4.1.2.40), encoded by LBUCD034_RS08850.
- H2O + Stachyose -> Galactose + Melitose in the cytosol. a-galactosidase (stachyose) (EC 3.2.1.22), encoded by LBUCD034_RS01380.
- H2O + Melibiose <-> D-Glucose + Galactose in the cytosol. melibiose galactohydrolase (EC 3.2.1.22), encoded by LBUCD034_RS01380.
- ATP + Galactose <-> ADP + H+ + D-Galactose 1-phosphate in the cytosol. ATP:D-galactose 1-phosphotransferase (EC 2.7.1.6), encoded by LBUCD034_RS07390.
- H2O + Melitose -> Sucrose + Galactose in the cytosol. Raffinose galactohydrolase (EC 3.2.1.22), encoded by LBUCD034_RS01380.
- H2O + Sucrose -> D-Glucose + D-Fructose in the cytosol. sucrose glucohydrolase (EC 3.2.1.10, 3.2.1.20, 3.2.1.48), encoded by LBUCD034_RS00710.
- H2O + Manninotriose -> Galactose + Melibiose in the cytosol. rxn03838 (EC 3.2.1.22), encoded by LBUCD034_RS01380.

Genes: LBUCD034_RS07385, LBUCD034_RS08850, LBUCD034_RS00710, LBUCD034_RS01380, LBUCD034_RS07380, LBUCD034_RS04310, LBUCD034_RS07390

Subsystem: Galactose metabolism